EMBL GEMs Acinetobacter pittii PHEA 2: Membrane Lipid Metabolism
Organism: Acinetobacter pittii PHEA 2
51 reactions and 33 genes.
The model file names no subsystems; reactions are grouped by the subsystem or pathway that their identifiers have in BiGG, VMH, KEGG or MetaCyc, so a group may be only a fragment of its pathway.

- Butanoyl-CoA + FAD ⇌ Crotonoyl-CoA + FADH2 in the cytosol. Acyl-CoA dehydrogenase (butanoyl-CoA) (EC 1.3.99.3), encoded by YP_004995004.1 or YP_004995278.1 or YP_004996092.1 or YP_004996615.1 or YP_004996744.1 or YP_004997300.1.
- (S)-3-Hydroxybutanoyl-CoA ⇌ Crotonoyl-CoA + H2O in the cytosol. 3-hydroxyacyl-CoA dehydratase (3-hydroxybutanoyl-CoA) (EC 4.2.1.55), encoded by YP_004994996.1 or YP_004996738.1 or YP_004997301.1 or YP_004997480.1 or YP_004997749.1.
- FAD + Hexanoyl-CoA (n-C6:0CoA) ⇌ FADH2 + Trans-Hex-2-enoyl-CoA in the cytosol. Acyl-CoA dehydrogenase (hexanoyl-CoA) (EC 1.3.99.3), encoded by YP_004995004.1 or YP_004995278.1 or YP_004996092.1 or YP_004996615.1 or YP_004996744.1 or YP_004997300.1.
- (S)-3-Hydroxyhexanoyl-CoA ⇌ H2O + Trans-Hex-2-enoyl-CoA in the cytosol. 3-hydroxyacyl-CoA dehydratase (3-hydroxyhexanoyl-CoA) (EC 4.2.1.74), encoded by YP_004994996.1 or YP_004996738.1 or YP_004997301.1 or YP_004997480.1 or YP_004997749.1.
- FAD + Octanoyl-CoA (n-C8:0CoA) ⇌ FADH2 + Trans-Oct-2-enoyl-CoA in the cytosol. Acyl-CoA dehydrogenase (octanoyl-CoA) (EC 1.3.99.3), encoded by YP_004995004.1 or YP_004995278.1 or YP_004996092.1 or YP_004996615.1 or YP_004996744.1.
- (S)-3-Hydroxyoctanoyl-CoA ⇌ H2O + Trans-Oct-2-enoyl-CoA in the cytosol. 3-hydroxyacyl-CoA dehydratase (3-hydroxyoctanoyl-CoA) (EC 4.2.1.74), encoded by YP_004994996.1 or YP_004996738.1 or YP_004997301.1 or YP_004997480.1 or YP_004997749.1.
- Dodecanoyl-CoA (n-C12:0CoA) + FAD → Trans-Dodec-2-enoyl-CoA + FADH2 in the cytosol. Acyl-CoA dehydrogenase (dodecanoyl-CoA) (EC 1.3.99.3), encoded by YP_004995004.1 or YP_004995278.1 or YP_004996092.1 or YP_004996615.1 or YP_004996744.1.
- (S)-3-Hydroxydodecanoyl-CoA ⇌ Trans-Dodec-2-enoyl-CoA + H2O in the cytosol. 3-hydroxyacyl-CoA dehydratase (3-hydroxydodecanoyl-CoA) (EC 4.2.1.74), encoded by YP_004994996.1 or YP_004996738.1 or YP_004997301.1 or YP_004997480.1.
- FAD + Tetradecanoyl-CoA (n-C14:0CoA) ⇌ FADH2 + Trans-Tetradec-2-enoyl-CoA in the cytosol. Acyl-CoA dehydrogenase (tetradecanoyl-CoA) (EC 1.3.99.3), encoded by YP_004995004.1 or YP_004995278.1 or YP_004996092.1 or YP_004996615.1 or YP_004996744.1.
- Tetradecenoyl-CoA (n-C14:1CoA) ⇌ Trans-Tetradec-2-enoyl-CoA in the cytosol. 3-cis-2-trans-enoyl-CoA isomerase (EC 5.3.3.8), encoded by YP_004994996.1 or YP_004996532.1 or YP_004996738.1.
- (S)-3-Hydroxytetradecanoyl-CoA ⇌ H2O + Trans-Tetradec-2-enoyl-CoA in the cytosol. 3-hydroxyacyl-CoA dehydratase (3-hydroxytetradecanoyl-CoA) (EC 4.2.1.74), encoded by YP_004994996.1 or YP_004996738.1 or YP_004997301.1 or YP_004997480.1 or YP_004997749.1.
- FAD + Stearoyl-CoA (n-C18:0CoA) ⇌ FADH2 + Trans-Octadec-2-enoyl-CoA in the cytosol. Acyl-CoA dehydrogenase (octadecanoyl-CoA), encoded by YP_004995004.1 or YP_004995278.1 or YP_004996092.1 or YP_004996615.1 or YP_004996744.1.
- Octadecenoyl-CoA (n-C18:1CoA) ⇌ Trans-Octadec-2-enoyl-CoA in the cytosol. 3-cis-2-trans-enoyl-CoA isomerase (EC 5.3.3.8), encoded by YP_004994996.1 or YP_004996532.1 or YP_004996738.1.
- (S)-3-Hydroxyoctadecanoyl-CoA ⇌ H2O + Trans-Octadec-2-enoyl-CoA in the cytosol. 3-hydroxyacyl-CoA dehydratase (3-hydroxyoctadecanoyl-CoA) (EC 4.2.1.134), encoded by YP_004994996.1 or YP_004996738.1.
- Hexadecenoyl-CoA (n-C16:1CoA) ⇌ Trans-Hexadec-2-enoyl-CoA in the cytosol. 3-cis-2-trans-enoyl-CoA isomerase (EC 5.3.3.8), encoded by YP_004994996.1 or YP_004996532.1 or YP_004996738.1.
- FAD + Palmitoyl-CoA (n-C16:0CoA) ⇌ FADH2 + Trans-Hexadec-2-enoyl-CoA in the cytosol. Acyl-CoA dehydrogenase (hexadecanoyl-CoA) (EC 1.3.99.3), encoded by YP_004995004.1 or YP_004995278.1 or YP_004996092.1 or YP_004996615.1 or YP_004996744.1.
- (S)-3-Hydroxyhexadecanoyl-CoA ⇌ H2O + Trans-Hexadec-2-enoyl-CoA in the cytosol. 3-hydroxyacyl-CoA dehydratase (3-hydroxyhexadecanoyl-CoA) (EC 4.2.1.74), encoded by YP_004994996.1 or YP_004996738.1 or YP_004997301.1 or YP_004997480.1 or YP_004997749.1.
- 2 Acetyl-CoA ⇌ Acetoacetyl-CoA + CoA in the cytosol. Acetyl-CoA C-acetyltransferase (EC 2.3.1.9), encoded by YP_004995596.1 or YP_004995803.1 or YP_004996572.1 or YP_004996581.1 or YP_004997479.1.
- Acetoacetyl-CoA + H+ + NADH ⇌ (S)-3-Hydroxybutanoyl-CoA + NAD+ in the cytosol. 3-hydroxyacyl-CoA dehydrogenase (acetoacetyl-CoA) (EC 1.1.1.35), encoded by YP_004994877.1.
- (S)-3-Hydroxybutanoyl-CoA + NAD+ → Acetoacetyl-CoA + H+ + NADH in the cytosol. 3-hydroxyacyl-CoA dehydrogenase (acetoacetyl-CoA) (EC 1.1.1.35), encoded by YP_004995903.1 or YP_004996532.1 or YP_004997480.1.
- Acetoacetyl-CoA + CoA → 2 Acetyl-CoA in the cytosol. 3-ketoacyl-CoA thiolase (EC 2.3.1.9), encoded by YP_004995803.1 or YP_004996572.1 or YP_004997479.1.
- Acetyl-CoA + Butanoyl-CoA ⇌ 3-Oxohexanoyl-CoA + CoA in the cytosol. Acetyl-CoA C-acyltransferase (butanoyl-CoA) (r) (EC 2.3.1.9), encoded by YP_004995803.1 or YP_004996572.1 or YP_004996581.1 or YP_004997479.1.
- 3-Oxohexanoyl-CoA + H+ + NADH ⇌ (S)-3-Hydroxyhexanoyl-CoA + NAD+ in the cytosol. 3-hydroxyacyl-CoA dehydrogenase (3-oxohexanoyl-CoA) (EC 1.1.1.35), encoded by YP_004994877.1.
- (S)-3-Hydroxyhexanoyl-CoA + NAD+ → 3-Oxohexanoyl-CoA + H+ + NADH in the cytosol. 3-hydroxyacyl-CoA dehydrogenase (3-oxohexanoyl-CoA) (EC 1.1.1.35), encoded by YP_004995903.1 or YP_004996532.1 or YP_004997480.1.
- Acetyl-CoA + Hexanoyl-CoA (n-C6:0CoA) ⇌ 3-Oxooctanoyl-CoA + CoA in the cytosol. Acetyl-CoA C-acyltransferase (hexanoyl-CoA) (r) (EC 2.3.1.9), encoded by YP_004995803.1 or YP_004996572.1 or YP_004996581.1 or YP_004997479.1.
- 3-Oxooctanoyl-CoA + H+ + NADH ⇌ (S)-3-Hydroxyoctanoyl-CoA + NAD+ in the cytosol. 3-hydroxyacyl-CoA dehydrogenase (3-oxooctanoyl-CoA) (EC 1.1.1.35), encoded by YP_004994877.1.
- (S)-3-Hydroxyoctanoyl-CoA + NAD+ → 3-Oxooctanoyl-CoA + H+ + NADH in the cytosol. 3-hydroxyacyl-CoA dehydrogenase (3-oxooctanoyl-CoA) (EC 1.1.1.35), encoded by YP_004995903.1 or YP_004996532.1 or YP_004997480.1.
- Acetyl-CoA + Octanoyl-CoA (n-C8:0CoA) ⇌ 3-Oxodecanoyl-CoA + CoA in the cytosol. Acetyl-CoA C-acyltransferase (octanoyl-CoA) (r) (EC 2.3.1.9), encoded by YP_004995803.1 or YP_004996572.1 or YP_004996581.1 or YP_004997479.1.
- 3-Oxodecanoyl-CoA + H+ + NADH ⇌ (S)-3-Hydroxydecanoyl-CoA + NAD+ in the cytosol. 3-hydroxyacyl-CoA dehydrogenase (3-oxodecanoyl-CoA) (EC 1.1.1.35), encoded by YP_004994877.1.
- (S)-3-Hydroxydecanoyl-CoA ⇌ Trans-Dec-2-enoyl-CoA + H2O in the cytosol. 3-hydroxyacyl-CoA dehydratase (3-hydroxydecanoyl-CoA) (EC 4.2.1.74), encoded by YP_004994996.1 or YP_004996738.1 or YP_004997301.1 or YP_004997480.1 or YP_004997749.1.
- Decanoyl-CoA (n-C10:0CoA) + FAD ⇌ Trans-Dec-2-enoyl-CoA + FADH2 in the cytosol. Acyl-CoA dehydrogenase (decanoyl-CoA) (EC 1.3.99.3), encoded by YP_004995004.1 or YP_004995278.1 or YP_004996092.1 or YP_004996615.1 or YP_004996744.1.
- (S)-3-Hydroxydecanoyl-CoA + NAD+ → 3-Oxodecanoyl-CoA + H+ + NADH in the cytosol. 3-hydroxyacyl-CoA dehydrogenase (3-oxodecanoyl-CoA) (EC 1.1.1.35), encoded by YP_004995903.1 or YP_004996532.1 or YP_004997480.1.
- Acetyl-CoA + Dodecanoyl-CoA (n-C12:0CoA) ⇌ 3-Oxotetradecanoyl-CoA + CoA in the cytosol. Acetyl-CoA C-acyltransferase (dodecanoyl-CoA) (r) (EC 2.3.1.9), encoded by YP_004995803.1 or YP_004996572.1 or YP_004996581.1 or YP_004997479.1.
- 3-Oxotetradecanoyl-CoA + H+ + NADH ⇌ (S)-3-Hydroxytetradecanoyl-CoA + NAD+ in the cytosol. 3-hydroxyacyl-CoA dehydrogenase (3-oxotetradecanoyl-CoA) (EC 1.1.1.35), encoded by YP_004994877.1.
- (S)-3-Hydroxytetradecanoyl-CoA + NAD+ → 3-Oxotetradecanoyl-CoA + H+ + NADH in the cytosol. 3-hydroxyacyl-CoA dehydrogenase (3-oxotetradecanoyl-CoA) (EC 1.1.1.35), encoded by YP_004995903.1 or YP_004996532.1 or YP_004997480.1.
- Acetyl-CoA + Tetradecanoyl-CoA (n-C14:0CoA) ⇌ 3-Oxohexadecanoyl-CoA + CoA in the cytosol. Acetyl-CoA C-acyltransferase (tetradecanoyl-CoA) (r) (EC 2.3.1.9), encoded by YP_004995803.1 or YP_004996572.1 or YP_004996581.1 or YP_004997479.1.
- 3-Oxohexadecanoyl-CoA + H+ + NADH ⇌ (S)-3-Hydroxyhexadecanoyl-CoA + NAD+ in the cytosol. 3-hydroxyacyl-CoA dehydrogenase (3-oxohexadecanoyl-CoA) (EC 1.1.1.35), encoded by YP_004994877.1.
- (S)-3-Hydroxyhexadecanoyl-CoA + NAD+ → 3-Oxohexadecanoyl-CoA + H+ + NADH in the cytosol. 3-hydroxyacyl-CoA dehydrogenase (3-oxohexadecanoyl-CoA) (EC 1.1.1.35), encoded by YP_004995903.1 or YP_004996532.1 or YP_004997480.1.
- 3-Oxooctadecanoyl-CoA + CoA ⇌ Acetyl-CoA + Palmitoyl-CoA (n-C16:0CoA) in the cytosol. Acetyl-CoA acyltransferase (hexadecanoyl-CoA), (r), encoded by YP_004995803.1 or YP_004996572.1 or YP_004996581.1 or YP_004997479.1.
- Acetyl-CoA + ATP + Bicarbonate → ADP + H+ + Malonyl-CoA + Phosphate in the cytosol. Acetyl-CoA carboxylase (EC 6.4.1.2), encoded by YP_004995774.1 and YP_004995775.1 and YP_004996597.1 and YP_004997783.1.
- Acyl carrier protein + Malonyl-CoA ⇌ CoA + Malonyl-[acyl-carrier protein] in the cytosol. Malonyl-CoA-ACP transacylase (EC 2.3.1.86), encoded by YP_004994355.1 or YP_004995080.1 or (YP_004994355.1 and YP_004994357.1).
- Acetyl-ACP + H+ + Malonyl-[acyl-carrier protein] → Acyl carrier protein + Acetoacetyl-ACP + CO2 in the cytosol. Beta-ketoacyl-ACP synthase (EC 2.3.1.86), encoded by YP_004994395.1 or YP_004994727.1 or YP_004997702.1 or YP_004997705.1.
- Acyl carrier protein + Acetyl-CoA ⇌ Acetyl-ACP + CoA in the cytosol. Acetyl-CoA ACP transacylase (EC 2.3.1.86), encoded by YP_004994395.1 or YP_004994727.1 or YP_004997702.1 or YP_004997705.1.
- Acetyl-CoA + H+ + Malonyl-[acyl-carrier protein] → Acetoacetyl-ACP + CO2 + CoA in the cytosol. Beta-ketoacyl-ACP synthase (2) (EC 2.3.1.180), encoded by YP_004994727.1 or YP_004997702.1 or YP_004997705.1.
- Dodecanoyl-ACP (n-C12:0ACP) + 2 H+ + Malonyl-[acyl-carrier protein] + NADPH → (R)-3-Hydroxytetradecanoyl-[acyl-carrier protein] + Acyl carrier protein + CO2 + NADP+ in the cytosol. 3-hydroxy-myristoyl-ACP synthesis, encoded by (YP_004994356.1 and YP_004994395.1) or (YP_004994356.1 and YP_004997705.1).
- H+ + Malonyl-[acyl-carrier protein] → Acetyl-ACP + CO2 in the cytosol. Malonyl-ACP decarboxylase (EC 4.1.1.87), encoded by YP_004994395.1 or YP_004994727.1 or YP_004997702.1 or YP_004997705.1 or (YP_004995077.1 and YP_004995078.1).
- 3-Oxododecanoyl-CoA + CoA → Acetyl-CoA + Decanoyl-CoA (n-C10:0CoA) in the cytosol. Acetyl-CoA C-acyltransferase (decanoyl-CoA) (r) (EC 2.3.1.9), encoded by YP_004995803.1 or YP_004996572.1 or YP_004996581.1 or YP_004997479.1.
- 3-Oxododecanoyl-CoA + H+ + NADH ⇌ (S)-3-Hydroxydodecanoyl-CoA + NAD+ in the cytosol. 3-hydroxyacyl-CoA dehydrogenase (3-oxododecanoyl-CoA) (EC 1.1.1.35), encoded by YP_004994877.1.
- (S)-3-Hydroxydodecanoyl-CoA + NAD+ → 3-Oxododecanoyl-CoA + H+ + NADH in the cytosol. 3-hydroxyacyl-CoA dehydrogenase (3-oxododecanoyl-CoA) (EC 1.1.1.35), encoded by YP_004995903.1 or YP_004996532.1 or YP_004997480.1.
- 3-Oxooctadecanoyl-CoA + H+ + NADH ⇌ (S)-3-Hydroxyoctadecanoyl-CoA + NAD+ in the cytosol. 3-hydroxyacyl-CoA dehydrogenase (3-oxooctadecanoyl-CoA), peroxisomal (EC 1.1.1.35), encoded by YP_004994877.1.
- (S)-3-Hydroxyoctadecanoyl-CoA + NAD+ → 3-Oxooctadecanoyl-CoA + H+ + NADH in the cytosol. 3-hydroxyacyl-CoA dehydrogenase (3-oxooctadecanoyl-CoA) (EC 1.1.1.35), encoded by YP_004996532.1.